Cardiolipin Biosynthesis CL(18:0/14:0/18:4(6Z,9Z,12Z,15Z)/16:0) (SMP0289287)

Organism: Mus musculus
Category: Metabolite Pathway / Metabolic

Description
Cardiolipin (CL) is an important component of the inner mitochondrial membrane where it constitutes about 20% of the total lipid composition. It is essential for the optimal function of numerous enzymes that are involved in mitochondrial energy metabolism (Wikipedia). Cardiolipin biosynthesis occurs mainly in the mitochondria, but there also exists an alternative synthesis route for CDP-diacylglycerol that takes place in the endoplasmic reticulum. This second route may supplement this pathway. All membrane-localized enzymes are coloured dark green in the image. First, dihydroxyacetone phosphate (or glycerone phosphate) from glycolysis is used by the cytosolic enzyme glycerol-3-phosphate dehydrogenase [NAD(+)] to synthesize sn-glycerol 3-phosphate. Second, the mitochondrial outer membrane enzyme glycerol-3-phosphate acyltransferase esterifies an acyl-group to the sn-1 position of sn-glycerol 3-phosphate to form 1-acyl-sn-glycerol 3-phosphate (lysophosphatidic acid or LPA). Third, the enzyme 1-acyl-sn-glycerol-3-phosphate acyltransferase converts LPA into phosphatidic acid (PA or 1,2-diacyl-sn-glycerol 3-phosphate) by esterifying an acyl-group to the sn-2 position of the glycerol backbone. PA is then transferred to the inner mitochondrial membrane to continue cardiolipin synthesis. Fourth, magnesium-dependent phosphatidate cytidylyltransferase catalyzes the conversion of PA into CDP-diacylglycerol. Fifth, CDP-diacylglycerol--glycerol-3-phosphate 3-phosphatidyltransferase synthesizes phosphatidylglycerophosphate (PGP). Sixth, phosphatidylglycerophosphatase and protein-tyrosine phosphatase dephosphorylates PGP to form phosphatidylglycerol (PG). Last, cardiolipin synthase catalyzes the synthesis of cardiolipin by transferring a phosphatidyl group from a second CDP-diacylglycerol to PG. It requires a divalent metal cation cofactor.

References
PMID 3027100, PMID 3755721, PMID 3015943, PMID 1721057, PMID 16682971, PMID 16141072